Glycosphingolipid biosynthesis-ganglio series in Homo sapiens
Subsystem of Generic genome-scale metabolic model of Homo sapiens (WalhoutLab/eFPA), a genome-scale metabolic model of Homo sapiens. It holds 37 reactions and 25 genes.

1. (N-Acetylneuraminyl)-Galactosylglucosylceramide N-Acetylgalactosaminyltransferase (HMR_0815), EC 2.4.1.92
   LacCer pool + UDP-N-acetyl-D-galactosamine => GA2 + H+ + UDP  (cytosol)
   Genes: B4GALNT1

2. Ganglioside Galactosyltransferase (HMR_0816), EC 2.4.1.62
   GA2 + UDP-galactose => GA1 + H+ + UDP  (cytosol)
   Genes: B3GALT4

3. Beta-Galactoside Alpha-2, 3-Sialyltransferase (HMR_0817), EC 2.4.99.4
   CMP-N-acetylneuraminate + GA1 => CMP + GM1b + H+  (cytosol)
   Genes: ST3GAL1 or ST3GAL4 or ST3GAL2

4. HMR 0822 (HMR_0822), EC 2.4.99.-
   CMP-N-acetylneuraminate + GM1b => CMP + GD1c + H+  (cytosol)
   Genes: ST8SIA5

5. HMR 0823 (HMR_0823), EC 2.4.99.-, 2.4.99.7
   CMP-N-acetylneuraminate + GM1b => CMP + GD1a + H+  (cytosol)
   Genes: ST6GALNAC5 or ST6GALNAC4 or ST6GALNAC6 or ST6GALNAC3

6. HMR_0838, EC 3.2.1.18
   GD1a + H2O => GM1 + N-acetylneuraminate  (cytosol)
   Genes: NEU2 or NEU3 or NEU4 or NEU1

7. Beta-Galactosidase (HMR_0830), EC 3.2.1.23
   GM1 + H2O => galactose + GM2  (cytosol)
   Genes: LCT and GLB1L and GLB1 and TMPPE

8. Beta-N-Acetylhexosaminidase (HMR_0828), EC 3.2.1.52
   GM2 + H2O => GM3 + N-acetylgalactosamine  (cytosol)
   Genes: HEXB or HEXD or HEXA

9. Exo-Alpha-Sialidase (HMR_0825), EC 3.2.1.18
   GM3 + H2O => LacCer pool + N-acetylneuraminate  (cytosol)
   Genes: NEU2 or NEU3 or NEU4 or NEU1

10. Lactosylceramide Alpha-2, 3-Sialyltransferase (HMR_0824), EC 2.4.99.9
   CMP-N-acetylneuraminate + LacCer pool => CMP + GM3 + H+  (cytosol)
   Genes: ST3GAL5

11. (N-Acetylneuraminyl)-Galactosylglucosylceramide N-Acetylgalactosaminyltransferase (HMR_0827), EC 2.4.1.92
   GM3 + UDP-N-acetyl-D-galactosamine => GM2 + H+ + UDP  (cytosol)
   Genes: B4GALNT1

12. Ganglioside Galactosyltransferase (HMR_0829), EC 2.4.1.62
   GM2 + UDP-galactose => GM1 + H+ + UDP  (cytosol)
   Genes: B3GALT4

13. Beta-Galactoside Alpha-2, 3-Sialyltransferase (HMR_0837), EC 2.4.99.4
   CMP-N-acetylneuraminate + GM1 => CMP + GD1a + H+  (cytosol)
   Genes: ST3GAL1 or ST3GAL4 or ST3GAL2

14. HMR 0839 (HMR_0839), EC 2.4.99.-
   CMP-N-acetylneuraminate + GD1a => CMP + GT1a + H+  (cytosol)
   Genes: ST8SIA5

15. Alpha-N-Acetylneuraminate Alpha-2, 8-Sialyltransferase (HMR_0854), EC 2.4.99.8
   CMP-N-acetylneuraminate + GT1a => CMP + GQ1b + H+  (cytosol)
   Genes: ST8SIA1

16. Exo-Alpha-Sialidase (HMR_0847), EC 3.2.1.18
   GQ1b + H2O => GT1b + N-acetylneuraminate  (cytosol)
   Genes: NEU2 or NEU3 or NEU4 or NEU1

17. HMR_0845, EC 3.2.1.18
   GT1b + H2O => GD1b + N-acetylneuraminate  (cytosol)
   Genes: NEU2 or NEU3 or NEU4 or NEU1

18. Beta-Galactoside Alpha-2, 3-Sialyltransferase (HMR_0844), EC 2.4.99.4
   CMP-N-acetylneuraminate + GD1b => CMP + GT1b + H+  (cytosol)
   Genes: ST3GAL1 or ST3GAL4 or ST3GAL2

19. HMR 0846 (HMR_0846), EC 2.4.99.-
   CMP-N-acetylneuraminate + GT1b => CMP + GQ1b + H+  (cytosol)
   Genes: ST8SIA5

20. HMR 0848 (HMR_0848), EC 2.4.99.-
   CMP-N-acetylneuraminate + GT1b => CMP + GQ1balpha + H+  (cytosol)
   Genes: ST6GALNAC6

21. HMR_0840, EC 2.4.99.-
   CMP-N-acetylneuraminate + GD1a => CMP + GT1aalpha + H+  (cytosol)
   Genes: ST6GALNAC6

22. Alpha-N-Acetylneuraminate Alpha-2, 8-Sialyltransferase (HMR_0853), EC 2.4.99.8
   CMP-N-acetylneuraminate + GD1a => CMP + GT1b + H+  (cytosol)
   Genes: ST8SIA1

23. Alpha-N-Acetylneuraminate Alpha-2, 8-Sialyltransferase (HMR_0852), EC 2.4.99.8
   CMP-N-acetylneuraminate + GM1 => CMP + GD1b + H+  (cytosol)
   Genes: ST8SIA1

24. HMR_0850, EC 3.2.1.18
   GM2 + H2O => GA2 + N-acetylneuraminate  (cytosol)
   Genes: NEU2 or NEU3 or NEU4 or NEU1

25. Beta-N-Acetylhexosaminidase (HMR_0821), EC 3.2.1.52
   GA2 + H2O => LacCer pool + N-acetylgalactosamine  (cytosol)
   Genes: HEXB or HEXD or HEXA

26. HMR_0928, EC 2.8.2.11
   LacCer pool + PAPS <=> lactosylceramide sulfate + PAP  (cytosol)
   Genes: GAL3ST1
   Evidence: PMID 1330860

27. Lactosylceramide Alpha-2, 3-Sialyltransferase (HMR_0849), EC 2.4.99.9
   CMP-N-acetylneuraminate + GA2 => CMP + GM2 + H+  (cytosol)
   Genes: ST6GALNAC2 or ST3GAL5

28. Alpha-N-Acetylneuraminate Alpha-2, 8-Sialyltransferase (HMR_0851), EC 2.4.99.8
   CMP-N-acetylneuraminate + GM2 => CMP + GD2 + H+  (cytosol)
   Genes: ST8SIA1

29. Ganglioside Galactosyltransferase (HMR_0843), EC 2.4.1.62
   GD2 + UDP-galactose => GD1b + H+ + UDP  (cytosol)
   Genes: B3GALT4

30. Alpha-N-Acetylneuraminate Alpha-2, 8-Sialyltransferase (HMR_0841), EC 2.4.99.8
   CMP-N-acetylneuraminate + GM3 => CMP + GD3 + H+  (cytosol)
   Genes: ST8SIA1

31. (N-Acetylneuraminyl)-Galactosylglucosylceramide N-Acetylgalactosaminyltransferase (HMR_0842), EC 2.4.1.92
   GD3 + UDP-N-acetyl-D-galactosamine => GD2 + H+ + UDP  (cytosol)
   Genes: B4GALNT1

32. Alpha-N-Acetylneuraminate Alpha-2, 8-Sialyltransferase (HMR_0855), EC 2.4.99.8, 2.4.99.-
   CMP-N-acetylneuraminate + GD3 => CMP + GT3 + H+  (cytosol)
   Genes: ST8SIA5 or ST8SIA1

33. HMR_0856, EC 2.4.1.92
   GT3 + UDP-N-acetyl-D-galactosamine => GT2 + H+ + UDP  (cytosol)
   Genes: B4GALNT1

34. HMR_0857, EC 2.4.1.62
   GT2 + UDP-galactose => GT1c + H+ + UDP  (cytosol)
   Genes: B3GALT4

35. HMR_0858
   CMP-N-acetylneuraminate + GT1c => CMP + GQ1c + H+  (cytosol)
   Genes: ST6GALNAC2

36. Beta-Galactosidase (HMR_0819), EC 3.2.1.23
   GA1 + H2O => GA2 + galactose  (cytosol)
   Genes: LCT and GLB1L and GLB1 and TMPPE

37. Lactosylceramide Alpha-2, 3-Sialyltransferase (HMR_0820), EC 2.4.99.9
   CMP-N-acetylneuraminate + GA1 => CMP + GM1 + H+  (cytosol)
   Genes: ST3GAL5